Solanum_lycopersicum_SEED_model (dengxiao01/model_contorl): Starch and sucrose metabolism
Organism: Solanum lycopersicum
10 reactions and 32 genes.
The model file names no subsystems; reactions are grouped by the subsystem or pathway that their identifiers have in BiGG, VMH, KEGG or MetaCyc, so a group may be only a fragment of its pathway.

1. UDP D glucuronate carboxy lyase UDP D xylose forming, EC 4.1.1.35
   H+ + UDPglucuronate => CO2 + UDP-xylose  (cytosol_0)
   Genes: Solyc12g099480.1.1 or Solyc11g066150.1.1 or Solyc09g075120.2.1 or Solyc01g009420.2.1 or Solyc05g054590.2.1 or Solyc01g066700.2.1 or Solyc06g074670.2.1 or Solyc11g066720.1.1 or Solyc04g011400.2.1 or Solyc10g085920.1.1

2. sucrose alpha glucohydrolase d0, EC 3.2.1.20, 3.2.1.26, 3.2.1.48
   H2O + Sucrose => ALPHA-D-GLUCOSE + FRUCTOSE  (stroma_0)
   Genes: Solyc11g020610.1.1 or Solyc11g007270.1.1 or Solyc04g081440.2.1 or Solyc06g065210.2.1 or Solyc11g067050.1.1 or Solyc01g111100.2.1 or Solyc01g100810.2.1

3. ATP:D-fructose 6-phosphotransferase, EC 2.7.1.1, 2.7.1.4
   ATP + FRUCTOSE => ADP + H+ + 6-O-phosphonato-beta-D-fructofuranose  (stroma_0)
   Genes: Solyc02g091490.2.1 or Solyc10g017620.2.1 or Solyc11g042850.1.1 or Solyc03g006860.2.1 or Solyc06g073190.2.1

4. sucrose alpha glucohydrolase m0, EC 3.2.1.20, 3.2.1.26, 3.2.1.48
   H2O + Sucrose => ALPHA-D-GLUCOSE + FRUCTOSE  (mitochondria_0)
   Genes: Solyc11g020610.1.1 or Solyc11g007270.1.1 or Solyc04g081440.2.1 or Solyc06g065210.2.1 or Solyc11g067050.1.1 or Solyc01g111100.2.1 or Solyc01g100810.2.1

5. ATP:D-fructose 6-phosphotransferase, EC 2.7.1.1, 2.7.1.4
   ATP + FRUCTOSE => ADP + H+ + 6-O-phosphonato-beta-D-fructofuranose  (mitochondria_0)
   Genes: Solyc12g008510.1.1 or Solyc06g066440.2.1 or Solyc11g065220.1.1 or Solyc03g121070.2.1

6. sucrose alpha glucohydrolase n0, EC 3.2.1.20, 3.2.1.26, 3.2.1.48
   H2O + Sucrose => ALPHA-D-GLUCOSE + FRUCTOSE  (nucleus_0)
   Genes: Solyc11g020610.1.1 or Solyc11g007270.1.1 or Solyc04g081440.2.1 or Solyc06g065210.2.1 or Solyc11g067050.1.1 or Solyc01g111100.2.1 or Solyc01g100810.2.1

7. sucrose 6F phosphate phosphohydrolase, EC 3.1.3.24
   H2O + 6-Phosphosucrose <=> Phosphate + Sucrose  (cytosol_0)
   Genes: Solyc01g006740.2.1 or Solyc10g081660.1.1

8. sucrose alpha glucohydrolase, EC 3.2.1.20, 3.2.1.26, 3.2.1.48
   H2O + Sucrose => ALPHA-D-GLUCOSE + FRUCTOSE  (cytosol_0)
   Genes: Solyc11g020610.1.1 or Solyc11g007270.1.1 or Solyc04g081440.2.1 or Solyc06g065210.2.1 or Solyc11g067050.1.1 or Solyc01g111100.2.1 or Solyc01g100810.2.1

9. ATP:D-fructose 6-phosphotransferase, EC 2.7.1.1, 2.7.1.4
   ATP + FRUCTOSE => ADP + H+ + 6-O-phosphonato-beta-D-fructofuranose  (cytosol_0)
   Genes: Solyc02g091490.2.1 or Solyc10g017620.2.1 or Solyc11g042850.1.1 or Solyc03g006860.2.1 or Solyc06g073190.2.1

10. UDP glucose D fructose 6 phosphate 2 alpha D glucosyltransferase, EC 2.4.1.14
   UDP-glucose + 6-O-phosphonato-beta-D-fructofuranose <=> UDP + 6-Phosphosucrose  (cytosol_0)
   Genes: Solyc07g007790.2.1 or Solyc11g045110.1.1 or Solyc08g042000.2.1 or Solyc09g092130.2.1

Genes: Solyc01g006740.2.1, Solyc10g081660.1.1, Solyc12g099480.1.1, Solyc11g066150.1.1, Solyc09g075120.2.1, Solyc01g009420.2.1, Solyc05g054590.2.1, Solyc01g066700.2.1, Solyc06g074670.2.1, Solyc11g066720.1.1, Solyc04g011400.2.1, Solyc10g085920.1.1, Solyc07g007790.2.1, Solyc11g045110.1.1, Solyc08g042000.2.1, Solyc09g092130.2.1, Solyc11g020610.1.1, Solyc11g007270.1.1, Solyc04g081440.2.1, Solyc06g065210.2.1, Solyc11g067050.1.1, Solyc01g111100.2.1, Solyc01g100810.2.1, Solyc02g091490.2.1, Solyc10g017620.2.1, Solyc11g042850.1.1, Solyc03g006860.2.1, Solyc06g073190.2.1, Solyc12g008510.1.1, Solyc06g066440.2.1, Solyc11g065220.1.1, Solyc03g121070.2.1